agita_genomic (mishakula-group/Dechloromonas_agitata_GSM): L-asparagine degradation I
Organism: an organism or community that the file does not name
4 reactions and 1 gene.

reaction | equation | compartment | EC | gene rule | PMID
L-Glutamine amidohydrolase | H2O-c0 + L-Glutamine-c0 → NH3-c0 + L-Glutamate-c0 | cytosol | 3.5.1.38, 3.5.1.2 | NZ_KI912532_1_1779563_1780186 | -
L-Asparagine amidohydrolase | H2O-c0 + L-Asparagine-c0 → NH3-c0 + L-Aspartate-c0 | cytosol | 3.5.1.38, 3.5.1.2 | NZ_KI912532_1_1779563_1780186 | -
L-Aspartate ammonia-lyase | L-Aspartate-c0 → NH3-c0 + Fumarate-c0 | cytosol | 3.5.1.38, 3.5.1.2 | NZ_KI912532_1_1779563_1780186 | -
D-Glutamine amidohydrolase | H2O-c0 + D-Glutamine → NH3-c0 + D-Glutamate-c0 | cytosol | 3.5.1.38, 3.5.1.2 | NZ_KI912532_1_1779563_1780186 | -